# Metabolic pathways - Esox lucius (northern pike) (part 13 of 13)
KEGG pathway els01100
Organism: Esox lucius (northern pike) (Eukaryotes > Animals > Fishes > other Teleostei)
The steps and any description are KEGG's general ones. This genome's genes are matched to them by orthology.

Further reactions
- 15(S)-HPETE <=> (15S)-15-Hydroxy-5,8,11-cis-13-trans-eicosatetraenoate. 2 Glutathione + 15(S)-HPETE <=> Glutathione disulfide + (15S)-15-Hydroxy-5,8,11-cis-13-trans-eicosatetraenoate + H2O (R07035, EC 1.11.1.12). Catalysed by phospholipid-hydroperoxide glutathione peroxidase: gpx4a, 105022279.
- 15(S)-HPETE <=> 15H-11,12-EETA (R07042, EC 1.14.14.1). Catalysed by cytochrome P450 family 2 subfamily J: 105025359.
- 15H-11,12-EETA <=> 11,12,15-THETA. 15H-11,12-EETA + H2O <=> 11,12,15-THETA (R07044, EC 1.14.14.1). Catalysed by cytochrome P450 family 2 subfamily J: 105025359.
- 11H-14,15-EETA <=> 11,14,15-THETA. 11H-14,15-EETA + H2O <=> 11,14,15-THETA (R07045, EC 1.14.14.1). Catalysed by cytochrome P450 family 2 subfamily J: 105025359.
- 19(S)-HETE <=> Arachidonate. Arachidonate + [Reduced NADPH---hemoprotein reductase] + Oxygen <=> 19(S)-HETE + [Oxidized NADPH---hemoprotein reductase] + H2O (R07046, EC 1.14.14.1, 1.14.14.80). Catalysed by cytochrome P450 family 2 subfamily J: 105025359; long-chain fatty acid omega-monooxygenase: cyp2u1.
- 9(10)-EpOME <=> Linoleate. Linoleate + Oxygen + NADPH + H+ <=> 9(10)-EpOME + NADP+ + H2O (R07055, EC 1.14.14.1). Catalysed by cytochrome P450 family 2 subfamily J: 105025359.
- 12(13)-EpOME <=> Linoleate. Linoleate + Oxygen + NADPH + H+ <=> 12(13)-EpOME + NADP+ + H2O (R07056, EC 1.14.14.1). Catalysed by cytochrome P450 family 2 subfamily J: 105025359.
- 1-(1-Alkenyl)-sn-glycero-3-phosphoethanolamine <=> O-1-Alk-1-enyl-2-acyl-sn-glycero-3-phosphoethanolamine. O-1-Alk-1-enyl-2-acyl-sn-glycero-3-phosphoethanolamine + H2O <=> 1-(1-Alkenyl)-sn-glycero-3-phosphoethanolamine + Carboxylate (R07379, EC 3.1.1.4). Catalysed by secretory phospholipase A2: pla2g12b, pla2g10, pla2g1b, 105014959, pla2g12a, 105021451, proca1, 105026090, pla2g3; phospholipase B1, membrane-associated: 105015879, plb1; cytosolic phospholipase A2: 105028802, pla2g4ab; calcium-independent phospholipase A2: pla2g6; HRAS-like suppressor 3: 105007996, 105010946, 105026712, plaat1l.
- 1-(1-Alkenyl)-sn-glycero-3-phosphoethanolamine <=> 1-(1-Alkenyl)-sn-glycerol. 1-(1-Alkenyl)-sn-glycero-3-phosphoethanolamine + H2O <=> 1-(1-Alkenyl)-sn-glycerol + Ethanolamine phosphate (R07380, EC 3.1.4.-). Catalysed by ectonucleotide pyrophosphatase/phosphodiesterase family member 6: enpp6 (105026759).
- 1-(1-Alkenyl)-sn-glycero-3-phosphoethanolamine <=> 1-(1-Alkenyl)-sn-glycero-3-phosphate. 1-(1-Alkenyl)-sn-glycero-3-phosphoethanolamine + H2O <=> 1-(1-Alkenyl)-sn-glycero-3-phosphate + Ethanolamine (R07388, EC 3.1.4.39). Catalysed by ectonucleotide pyrophosphatase/phosphodiesterase family member 2: enpp2 (105016526), enpp2l (105028041); lysophospholipase D: gdpd1 (105011337), gdpd3a (105012806).
- 4-Fluoromuconolactone <=> 2-Maleylacetate. 4-Fluoromuconolactone + H2O <=> 2-Maleylacetate + Hydrofluoric acid (R08121, EC 3.1.1.45). Catalysed by carboxymethylenebutenolidase: cmbl.
- 9-cis-Retinol <=> 9-cis-Retinal. 9-cis-Retinol + NAD+ <=> 9-cis-Retinal + NADH + H+ (R08382, EC 1.1.1.315). Catalysed by 11-cis-retinol dehydrogenase / 3alpha-hydroxysteroid dehydrogenase: rdh5.
- 9-cis-Retinal <=> 9-cis-Retinoic acid. 9-cis-Retinal + Oxygen + H2O <=> 9-cis-Retinoic acid + Hydrogen peroxide (R08384, EC 1.2.3.1). Catalysed by aldehyde oxidase: aox6.
- 9-cis-Retinal <=> 9-cis-Retinoic acid. 9-cis-Retinal + NAD+ + H2O <=> 9-cis-Retinoic acid + NADH + H+ (R08385, EC 1.2.1.36). Catalysed by retinal dehydrogenase: aldh1a3, aldh1a1, aldh1a2.
- 9-cis-Retinol <=> 9-cis-Retinal. 9-cis-Retinol + NADP+ <=> 9-cis-Retinal + NADPH + H+ (R08383, EC 1.1.1.-). Catalysed by dehydrogenase/reductase SDR family member 4: dhrs4.
- N-Acetyl-D-galactosamine <=> N-Acetyl-alpha-D-galactosamine 1-phosphate. N-Acetyl-D-galactosamine + ATP <=> N-Acetyl-alpha-D-galactosamine 1-phosphate + ADP (R08967, EC 2.7.1.157). Catalysed by N-acetylgalactosamine kinase: galk2 (105018363).
- Links Long-chain acyl-CoA and CoA. Long-chain acyl-CoA + H2O <=> Long-chain fatty acid + CoA (R09450, EC 3.1.2.2). Catalysed by acyl-coenzyme A thioesterase 1/2/4: 105020184, 105030726; acyl-coenzyme A thioesterase THEM4: them4 (105029233); acyl-coenzyme A thioesterase 7: acot7; acyl-coenzyme A thioesterase MBLAC2: mblac2 (105006360).
- Prostaglandin F2alpha <=> Prostaglandin H2. Thioredoxin + Prostaglandin H2 <=> Thioredoxin disulfide + Prostaglandin F2alpha (R09506, EC 1.11.1.20). Catalysed by prostamide/prostaglandin F2alpha synthase: prxl2b (105017396).
- FADH2 <=> FAD. FAD + NADPH + H+ <=> FADH2 + NADP+ (R09520, EC 1.5.1.30). Catalysed by biliverdin reductase / flavin reductase: blvrb.
- Phosphatidylinositol-3,4,5-trisphosphate <=> 1-Phosphatidyl-1D-myo-inositol 3,4-bisphosphate. Phosphatidylinositol-3,4,5-trisphosphate + H2O <=> 1-Phosphatidyl-1D-myo-inositol 3,4-bisphosphate + Orthophosphate (R09827, EC 3.1.3.36, 3.1.3.86). Catalysed by inositol polyphosphate 5-phosphatase INPP5B/F: ocrl, inpp5b; phosphatidylinositol-3,4,5-trisphosphate 5-phosphatase 1: inpp5d (105029544); phosphatidylinositol-3,4,5-trisphosphate 5-phosphatase 2: inppl1b (105029605); inositol polyphosphate 5-phosphatase INPP5E: inpp5e; synaptojanin: synj1.
- Leukotriene C4 <=> Leukotriene D4. Leukotriene C4 + H2O <=> Leukotriene D4 + L-Glutamate (R09875, EC 3.4.19.14). Catalysed by gamma-glutamyltranspeptidase / glutathione hydrolase / leukotriene-C4 hydrolase: 105008527, ggt1b, ggt5b, ggt1a, ggt5a.
- 2,3-Epoxymenaquinone <=> Menaquinol. 2,3-Epoxymenaquinone + Gla protein + H2O <=> Menaquinol + Gla protein precursor + CO2 + Oxygen (R09991, EC 4.1.1.90). Catalysed by vitamin K-dependent gamma-carboxylase: ggcx.
- 2,3-Epoxymenaquinone <=> Menaquinone. 2,3-Epoxymenaquinone + Dithiothreitol <=> Menaquinone + Oxidized dithiothreitol + H2O (R09992, EC 1.17.4.4). Catalysed by vitamin-K-epoxide reductase (warfarin-sensitive): vkorc1, vkorc1l1.
- Linamarin <=> Acetone cyanohydrin. Linamarin + H2O <=> Acetone cyanohydrin + beta-D-Glucose (R10040, EC 3.2.1.21). Catalysed by beta-glucosidase: gba3.
- N-Acetylaspartylglutamate <=> N-Acetyl-L-aspartate. ATP + N-Acetyl-L-aspartate + L-Glutamate <=> ADP + Orthophosphate + N-Acetylaspartylglutamate (R10678, EC 6.3.2.41). Catalysed by beta-citrylglutamate/N-acetylaspartylglutamate synthase: rimkla.
- Very-long-chain (3R)-3-hydroxyacyl-CoA <=> Very-long-chain 3-oxoacyl-CoA. Very-long-chain (3R)-3-hydroxyacyl-CoA + NADP+ <=> Very-long-chain 3-oxoacyl-CoA + NADPH + H+ (R10826, EC 1.1.1.330). Catalysed by 17beta-estradiol 17-dehydrogenase / very-long-chain 3-oxoacyl-CoA reductase: hsd17b12a, hsd20b2, hsd17b12b.
- Very-long-chain (3R)-3-hydroxyacyl-CoA <=> Very-long-chain trans-2,3-dehydroacyl-CoA. Very-long-chain (3R)-3-hydroxyacyl-CoA <=> Very-long-chain trans-2,3-dehydroacyl-CoA + H2O (R10827, EC 4.2.1.134). Catalysed by very-long-chain (3R)-3-hydroxyacyl-CoA dehydratase: hacd3 (105007668), hacd2 (105016954), hacd1 (105019343), 105026498, hacd4 (105029497).
- 1-Phosphatidyl-1D-myo-inositol 3,5-bisphosphate <=> 1-Phosphatidyl-1D-myo-inositol 5-phosphate. 1-Phosphatidyl-1D-myo-inositol 3,5-bisphosphate + H2O <=> 1-Phosphatidyl-1D-myo-inositol 5-phosphate + Orthophosphate (R10928, EC 3.1.3.95). Catalysed by myotubularin: mtm1; myotubularin-related protein 1/2: mtmr2 (105025988), mtmr1a (105027659); myotubularin-related protein 3/4: mtmr3 (105014193), mtmr4 (106023667); myotubularin-related protein 6/7/8: mtmr8 (105006454), mtmr7b (105021026), mtmr6 (105025643), mtmr7a (105026550); myotubularin-related protein 14: mtmr14 (105024794).
- 1-Phosphatidyl-1D-myo-inositol 5-phosphate <=> 1-Phosphatidyl-D-myo-inositol 4,5-bisphosphate. ATP + 1-Phosphatidyl-1D-myo-inositol 5-phosphate <=> ADP + 1-Phosphatidyl-D-myo-inositol 4,5-bisphosphate (R05803, EC 2.7.1.149). Catalysed by 1-phosphatidylinositol-5-phosphate 4-kinase: pip4k2ca (105013615), 105016973, pip4k2b (105021458), pip4k2aa (105022032).
- (S)-2-Aminobutanoate <=> 2-Oxobutanoate. (S)-2-Aminobutanoate + 2-Oxoglutarate <=> 2-Oxobutanoate + L-Glutamate (R10991, EC 2.6.1.42). Catalysed by branched-chain amino acid aminotransferase: bcat2, bcat1.
- (S)-2-Aminobutanoate <=> 2-Oxobutanoate. L-Alanine + 2-Oxobutanoate <=> Pyruvate + (S)-2-Aminobutanoate (R10992, EC 2.6.1.44). Catalysed by alanine-glyoxylate transaminase / (R)-3-amino-2-methylpropionate-pyruvate transaminase: agxt2.
- (S)-2-Aminobutanoate <=> gamma-L-Glutamyl-L-2-aminobutyrate. ATP + L-Glutamate + (S)-2-Aminobutanoate <=> ADP + Orthophosphate + gamma-L-Glutamyl-L-2-aminobutyrate (R10993, EC 6.3.2.2). Catalysed by glutamate---cysteine ligase catalytic subunit: gclc; glutamate---cysteine ligase regulatory subunit: gclm.
- gamma-L-Glutamyl-L-2-aminobutyrate <=> Ophthalmate. ATP + gamma-L-Glutamyl-L-2-aminobutyrate + Glycine <=> ADP + Orthophosphate + Ophthalmate (R10994, EC 6.3.2.3). Catalysed by glutathione synthase: gss.
- 1-Phosphatidyl-1D-myo-inositol 3,5-bisphosphate <=> 1-Phosphatidyl-1D-myo-inositol 3-phosphate. 1-Phosphatidyl-1D-myo-inositol 3,5-bisphosphate + H2O <=> 1-Phosphatidyl-1D-myo-inositol 3-phosphate + Orthophosphate (R12124, EC 3.1.3.-). Catalysed by phosphatidylinositol 3,5-bisphosphate 5-phosphatase: fig4a (105017468).
- Polyprenol <=> Dolichol. Dolichol + NADP+ <=> Polyprenol + NADPH + H+ (R12299, EC 1.3.1.94). Catalysed by 3-oxo-5-alpha-steroid 4-dehydrogenase 3 / polyprenol reductase: srd5a3.
- Dolichol <=> Dolichyl phosphate. CTP + Dolichol <=> CDP + Dolichyl phosphate (R01018, EC 2.7.1.108). Catalysed by dolichol kinase: dolk (105028402).
- Dolichol <=> Dolichal. Dolichol + NADP+ <=> Dolichal + NADPH + H+ (R13403, EC 1.1.1.441). Catalysed by polyprenol dehydrogenase [NAD(P)H]: 105016359, dhrsx (105022515).
- Dolichal <=> ditrans,polycis-Polyprenal. Dolichal + NADP+ <=> ditrans,polycis-Polyprenal + NADPH + H+ (R13444, EC 1.3.1.94). Catalysed by 3-oxo-5-alpha-steroid 4-dehydrogenase 3 / polyprenol reductase: srd5a3.
- C22972 <=> C22966 + Hexadecanoic acid. C22972 + H2O <=> C22966 + Hexadecanoic acid (R12687, EC 3.-.-.-). Catalysed by GPI inositol-deacylase: pgap1.
- C22966 <=> C22967. C22966 + H2O <=> C22967 + Unsaturated fatty acid (R13395, EC 3.1.1.-). Catalysed by post-GPI attachment to proteins factor 3: pgap3.
- Daidzin <=> Daidzein. Daidzin + H2O <=> Daidzein + beta-D-Glucose (R13051, EC 3.2.1.21). Catalysed by beta-glucosidase: gba3.
- (GlcN)1 (Man)3 (EtN)2 (P)2 (protein)1 (Ino-P)1 <=> (GalNAc)1 (GlcN)1 (Man)3 (EtN)2 (P)2 (protein)1 (Ino-P)1. UDP-N-acetyl-D-galactosamine + G13046 <=> UDP + G13350 (R13390). Catalysed by post-GPI attachment to proteins factor 4: pgap4 (105026829).
- (GalNAc)1 (GlcN)1 (Man)3 (EtN)2 (P)2 (protein)1 (Ino-P)1 <=> (Gal)1 (GalNAc)1 (GlcN)1 (Man)3 (EtN)2 (P)2 (protein)1 (Ino-P)1. UDP-D-galactose + G13350 <=> UDP + G13351 (R13391, EC 2.4.1.62). Catalysed by ganglioside galactosyltransferase: b3galt4.
- Polyprenol <=> ditrans,polycis-Polyprenal. Polyprenol + NAD+ <=> ditrans,polycis-Polyprenal + NADH + H+ (R13402, EC 1.1.1.441). Catalysed by polyprenol dehydrogenase [NAD(P)H]: 105016359, dhrsx.
- Acyl-[acyl-carrier protein] + Malonyl-[acyl-carrier protein] <=> 3-Oxoacyl-[acyl-carrier protein] + CO2 + Acyl-carrier protein (R02768, EC 2.3.1.179). Catalysed by 3-oxoacyl-[acyl-carrier-protein] synthase II: oxsm.

Other genes on the map
- uqcrfs1 (105017601): cytochrome b-c1 complex subunit Rieske, mitochondrial [K00411; EC 7.1.1.8]
- CYTB (806648): cytochrome b [K00412]
- cyc1 (105029938): cytochrome c1, heme protein, mitochondrial [K00413]
- uqcrc1 (105017330): cytochrome b-c1 complex subunit 1, mitochondrial [K00414]
- 105026146: cytochrome b-c1 complex subunit 2, mitochondrial-like [K00415]
- uqcrc2b (105031505): cytochrome b-c1 complex subunit 2, mitochondrial [K00415]
- 105011436: cytochrome b-c1 complex subunit 6, mitochondrial [K00416]
- 105024100: cytochrome b-c1 complex subunit 6, mitochondrial [K00416]
- 114839654: cytochrome b-c1 complex subunit 6, mitochondrial-like [K00416]
- 105030274: cytochrome b-c1 complex subunit 7 isoform X2 [K00417]
- uqcrq (105026002): cytochrome b-c1 complex subunit 8 [K00418]
- uqcr10 (105027066): cytochrome b-c1 complex subunit 9 [K00419]
- 105011553: cytochrome b-c1 complex subunit 10-like isoform X2 [K00420]
- uqcr11 (105020559): cytochrome b-c1 complex subunit 10 [K00420]
- 105006566: galactosylgalactosylxylosylprotein 3-beta-glucuronosyltransferase 1 isoform X1 [K00735; EC 2.4.1.135]
- b3gat1a (105023813): galactosylgalactosylxylosylprotein 3-beta-glucuronosyltransferase 1 isoform X1 [K00735; EC 2.4.1.135]
- st6gal2a (105016575): beta-galactoside alpha-2,6-sialyltransferase 2 [K00779; EC 2.4.3.1]
- 105022087: beta-galactoside alpha-2,6-sialyltransferase 2 [K00779; EC 2.4.3.1]
- atp4a (105019136): potassium-transporting ATPase alpha chain 1 [K01542; EC 7.2.2.19]
- atp4b (105020060): potassium-transporting ATPase subunit beta [K01543; EC 7.2.2.19]
- glce (105013975): heparosan-N-sulfate-glucuronate 5-epimerase [K01793; EC 5.1.3.17]
- ATP8 (806652): ATP synthase F0 subunit 8 [K02125]
- ATP6 (806653): ATP synthase F0 subunit 6 [K02126]
- atp5pb (105013492): ATP synthase F(0) complex subunit B1, mitochondrial [K02127]
- atp5mc3b (105007245): ATP synthase F(0) complex subunit C3, mitochondrial-like [K02128]
- atp5mc1 (105013262): ATP synthase F(0) complex subunit C3, mitochondrial [K02128]
- atp5mc3a (105016219): ATP synthase F(0) complex subunit C3, mitochondrial [K02128]
- atp5meb (109616537): ATP synthase subunit e, mitochondrial [K02129]
- atp5mf (105031072): ATP synthase subunit f, mitochondrial [K02130]
- atp5pf (105006178): ATP synthase-coupling factor 6, mitochondrial [K02131]
- atp5f1a (105006104): ATP synthase subunit alpha, mitochondrial [K02132]
- 105014088: ATP synthase subunit alpha, mitochondrial [K02132]
- atp5f1b (105020032): ATP synthase subunit beta, mitochondrial [K02133; EC 7.1.2.2]
- atp5f1d (105011527): ATP synthase subunit delta, mitochondrial [K02134]
- atp5f1e (105026334): ATP synthase subunit epsilon, mitochondrial [K02135]
- atp5f1c (105028534): ATP synthase subunit gamma, mitochondrial [K02136]
- atp5po (105031204): ATP synthase subunit O, mitochondrial [K02137]
- atp5pd (105029911): ATP synthase subunit d, mitochondrial [K02138]
- atp5mg (105010820): ATP synthase subunit g, mitochondrial [K02140]
- atp6v1h (105007143): V-type proton ATPase subunit H isoform X3 [K02144]
- atp6v1ab (105021970): V-type proton ATPase catalytic subunit A [K02145; EC 7.1.2.2]
- 105027670: V-type proton ATPase catalytic subunit A [K02145; EC 7.1.2.2]
- atp6v0d1 (105025473): V-type proton ATPase subunit d 1 [K02146]
- 105030381: V-type proton ATPase subunit d 1 [K02146]
- atp6v1b2b (105015184): V-type proton ATPase subunit B, brain isoform [K02147]
- atp6v1b2a (105023224): V-type proton ATPase subunit B, brain isoform [K02147]
- atp6v1c1a (105019208): V-type proton ATPase subunit C 1 isoform X1 [K02148]
- atp6v1c2 (105023318): V-type proton ATPase subunit C 1-B-like [K02148]
- 105027720: V-type proton ATPase subunit C 1-A [K02148]
- atp6v1d (105017698): V-type proton ATPase subunit D [K02149]
- atp6v1e1a (105018114): V-type proton ATPase subunit E 1 [K02150]
- atp6v1e1b (105030149): V-type proton ATPase subunit E 1 [K02150]
- atp6v1f (105020168): V-type proton ATPase subunit F [K02151]
- atp6v1g1 (105015130): V-type proton ATPase subunit G 1 [K02152]
- 105011260: V-type proton ATPase subunit e 1 [K02153]
- atp6v0e2 (105012084): V-type proton ATPase subunit e 2 [K02153]
- atp6v0e1 (105024417): V-type proton ATPase subunit e 1 [K02153]
- atp6v0a1a (105013352): V-type proton ATPase 116 kDa subunit a isoform X1 [K02154]
- atp6v0a2a (105014861): V-type proton ATPase 116 kDa subunit a isoform X1 [K02154]
- tcirg1a (105022890): V-type proton ATPase 116 kDa subunit a-like isoform X1 [K02154]
- atp6v0a2b (105027010): V-type proton ATPase 116 kDa subunit a [K02154]
- si:ch73-173p19.2 (105027317): V-type proton ATPase 116 kDa subunit a [K02154]
- atp6v0a1b (105028465): V-type proton ATPase 116 kDa subunit a isoform X1 [K02154]
- 105029957: V-type proton ATPase 116 kDa subunit a [K02154]
- atp6v0ca (105012829): V-type proton ATPase 16 kDa proteolipid subunit [K02155]
- atp6v0cb (105030920): V-type proton ATPase 16 kDa proteolipid subunit [K02155]
- COX1 (806651): cytochrome c oxidase subunit I [K02256; EC 7.1.1.9]
- cox11 (105027567): cytochrome c oxidase assembly protein COX11, mitochondrial isoform X1 [K02258]
- 105016429: cytochrome c oxidase copper chaperone [K02260]
- COX2 (806650): cytochrome c oxidase subunit II [K02261]
- COX3 (806649): cytochrome c oxidase subunit III [K02262]
- 105013757: cytochrome c oxidase subunit 4 isoform 2, mitochondrial-like isoform X1 [K02263]
- 105013758: cytochrome c oxidase subunit 4 isoform 2, mitochondrial-like [K02263]
- cox4i1 (105027278): cytochrome c oxidase subunit 4 isoform 1, mitochondrial [K02263]
- 105027304: cytochrome c oxidase subunit 4 isoform 1, mitochondrial-like [K02263]
- 105015703: cytochrome c oxidase subunit 5A, mitochondrial [K02264]
- 105018312: cytochrome c oxidase subunit 5A, mitochondrial [K02264]
- zgc:86599 (105015189): cytochrome c oxidase subunit Vb [K02265]
- cox5b (105028634): cytochrome c oxidase subunit Vb [K02265]
- 105012956: cytochrome c oxidase subunit 6A, mitochondrial [K02266]
- 105014209: cytochrome c oxidase subunit 6A, mitochondrial [K02266]
- 105019040: cytochrome c oxidase subunit 6B1 [K02267]
- 105024540: cytochrome c oxidase subunit 6B1 [K02267]
- 105025867: cytochrome c oxidase subunit 6B1-like isoform X1 [K02267]
- 105009024: cytochrome c oxidase subunit 6C-1 [K02268]
- cox7a2l (105006094): cytochrome c oxidase subunit 7A-related protein, mitochondrial-like [K02270]
- 105015764: cytochrome c oxidase subunit 7A2, mitochondrial [K02270]
- 105017838: cytochrome c oxidase subunit 7A2, mitochondrial [K02270]
- cox7a1 (105024130): cytochrome c oxidase subunit 7A2, mitochondrial [K02270]
- 105030297: cytochrome c oxidase subunit 7A-related protein, mitochondrial [K02270]
- 105014650: cytochrome c oxidase subunit 7C, mitochondrial [K02272]
- 105010905: cytochrome c oxidase subunit 8A, mitochondrial [K02273]
- si:dkey-85n7.8 (105017667): cytochrome c oxidase subunit 8B, mitochondrial [K02273]
- 105018281: cytochrome c oxidase subunit 8B, mitochondrial [K02273]
- fuom (105010690): L-fucose mutarotase [K02431; EC 5.1.3.29]
- gnpda2 (105023304): glucosamine-6-phosphate isomerase 2 isoform X1 [K02564; EC 3.5.99.6]
- gnpda1 (105025983): glucosamine-6-phosphate deaminase [K02564; EC 3.5.99.6]
- ndst1b (105007204): bifunctional heparan sulfate N-deacetylase/N-sulfotransferase 1 isoform X1 [K02576; EC 3.5.1.-, 2.8.2.8]
- ndst1a (105025846): bifunctional heparan sulfate N-deacetylase/N-sulfotransferase 1 [K02576; EC 3.5.1.-, 2.8.2.8]
- ndst2a (105023247): bifunctional heparan sulfate N-deacetylase/N-sulfotransferase 2 isoform X1 [K02577; EC 3.5.1.-, 2.8.2.8]
- ndst3 (105009815): bifunctional heparan sulfate N-deacetylase/N-sulfotransferase 4 isoform X1 [K02579; EC 3.5.1.-, 2.8.2.8]
- slc33a1 (105028719): acetyl-coenzyme A transporter 1 isoform X1 [K03372; EC 2.3.1.-]
- atp6v0b (105022693): V-type proton ATPase 21 kDa proteolipid subunit [K03661]
- atp6ap1a (105013507): V-type proton ATPase subunit S1 isoform X2 [K03662]
- atp6ap1b (105013582): V-type proton ATPase subunit S1 [K03662]
- ndufs4 (105014557): NADH dehydrogenase [ubiquinone] iron-sulfur protein 4, mitochondrial [K03937]
- ndufs5 (105012770): NADH dehydrogenase [ubiquinone] iron-sulfur protein 5 [K03938]
- ndufs6 (105012401): NADH dehydrogenase [ubiquinone] iron-sulfur protein 6, mitochondrial [K03939]
- ndufv3 (105018793): NADH dehydrogenase [ubiquinone] flavoprotein 3, mitochondrial isoform X1 [K03944]
- ndufa1 (105025504): NADH dehydrogenase [ubiquinone] 1 alpha subcomplex subunit 1 [K03945]
- ndufa2 (105024635): NADH dehydrogenase [ubiquinone] 1 alpha subcomplex subunit 2 [K03946]
- ndufa3 (105018999): NADH dehydrogenase [ubiquinone] 1 alpha subcomplex subunit 3 [K03947]
- ndufa4l2 (105007909): NADH dehydrogenase [ubiquinone] 1 alpha subcomplex subunit 4-like 2 isoform X1 [K03948]
- coxfa4a (105012984): cytochrome c oxidase subunit NDUFA4 [K03948]
- ndufa4l2a (105026329): NADH dehydrogenase [ubiquinone] 1 alpha subcomplex subunit 4-like 2 [K03948]
- 105030294: cytochrome c oxidase subunit NDUFA4 [K03948]
- ndufa5 (105020139): NADH dehydrogenase [ubiquinone] 1 alpha subcomplex subunit 5 [K03949]
- ndufa6 (105025758): NADH dehydrogenase [ubiquinone] 1 alpha subcomplex subunit 6 [K03950]
- ndufa7 (105011435): NADH dehydrogenase [ubiquinone] 1 alpha subcomplex subunit 7 [K03951]
- 114839641: NADH dehydrogenase [ubiquinone] 1 alpha subcomplex subunit 7-like [K03951]
- ndufa8 (105014956): NADH dehydrogenase [ubiquinone] 1 alpha subcomplex subunit 8 [K03952]
- ndufa9a (105018235): NADH dehydrogenase [ubiquinone] 1 alpha subcomplex subunit 9, mitochondrial [K03953]
- ndufa10 (105006158): NADH dehydrogenase [ubiquinone] 1 alpha subcomplex subunit 10, mitochondrial [K03954]
- ndufab1b (105030721): acyl carrier protein, mitochondrial [K03955]
- ndufa11 (105011487): NADH dehydrogenase [ubiquinone] 1 alpha subcomplex subunit 11 [K03956]
- ndufb1 (105017559): NADH dehydrogenase [ubiquinone] 1 beta subcomplex subunit 1 [K03957]
- ndufb2 (105023412): NADH dehydrogenase [ubiquinone] 1 beta subcomplex subunit 2, mitochondrial isoform X1 [K03958]
- ndufb3 (105007831): NADH dehydrogenase [ubiquinone] 1 beta subcomplex subunit 3 [K03959]
- ndufb4 (105019624): NADH dehydrogenase [ubiquinone] 1 beta subcomplex subunit 4 [K03960]
- ndufb5 (105011346): NADH dehydrogenase [ubiquinone] 1 beta subcomplex subunit 5, mitochondrial [K03961]
- ndufb6 (105021053): NADH dehydrogenase [ubiquinone] 1 beta subcomplex subunit 6 [K03962]
- ndufb7 (105029731): NADH dehydrogenase [ubiquinone] 1 beta subcomplex subunit 7 [K03963]
- ndufb8 (105009195): NADH dehydrogenase [ubiquinone] 1 beta subcomplex subunit 8, mitochondrial [K03964]
- ndufb9 (105006982): NADH dehydrogenase [ubiquinone] 1 beta subcomplex subunit 9 [K03965]
- ndufb10 (105013118): NADH dehydrogenase [ubiquinone] 1 beta subcomplex subunit 10 [K03966]
- ndufc2 (105006590): NADH dehydrogenase (ubiquinone) 1, subcomplex unknown, 2, 14.5kDa [K03968]
- gpaa1 (105019281): glycosylphosphatidylinositol anchor attachment 1 protein [K05289]
- pigk (105031417): GPI-anchor transamidase [K05290]
- pigs (105006948): GPI transamidase component PIG-S isoform X1 [K05291]
- pigt (105013799): GPI transamidase component PIG-T [K05292]
- pigu (105008157): phosphatidylinositol glycan anchor biosynthesis class U protein [K05293]
- cyc (105009094): cytochrome c [K08738]
- 105023666: cytochrome c iso-1/iso-2 [K08738]
- 105024767: cytochrome c [K08738]
- b4galnt3b (105022210): beta-1,4-N-acetylgalactosaminyltransferase 3 isoform X2 [K09656; EC 2.4.1.244]
- b4galnt4a (105006820): N-acetyl-beta-glucosaminyl-glycoprotein 4-beta-N-acetylgalactosaminyltransferase 1 [K09657; EC 2.4.1.244]
- 105018108: carbohydrate sulfotransferase 8 isoform X1 [K09672; EC 2.8.2.-]
- chst8 (105025714): carbohydrate sulfotransferase 8 [K09672; EC 2.8.2.-]
- chst10 (109614583): carbohydrate sulfotransferase 10 isoform X1 [K09674; EC 2.8.2.-]
- b3gat2 (105010636): galactosylgalactosylxylosylprotein 3-beta-glucuronosyltransferase 2 [K10157; EC 2.4.1.135]
- ndufb11 (105026929): NADH dehydrogenase [ubiquinone] 1 beta subcomplex subunit 11, mitochondrial [K11351]
- ndufa12 (105020280): NADH dehydrogenase [ubiquinone] 1 alpha subcomplex subunit 12 [K11352]
- ndufa13 (105020735): NADH dehydrogenase [ubiquinone] 1 alpha subcomplex subunit 13 [K11353]
- pdhx (105005992): dihydrolipoamide dehydrogenase-binding protein of pyruvate dehydrogenase complex [K13997]
- pfkfb2b (105017284): 6-phosphofructo-2-kinase / fructose-2,6-biphosphatase 2 [K19029; EC 2.7.1.105, 3.1.3.46]
- pfkfb2a (105022758): 6-phosphofructo-2-kinase / fructose-2,6-biphosphatase 2 [K19029; EC 2.7.1.105, 3.1.3.46]
- pfkfb4b (105017186): 6-phosphofructo-2-kinase/fructose-2, 6-bisphosphatase 4 isoform X1 [K19030; EC 2.7.1.105, 3.1.3.46]

Modules complete in this genome
- Steroid hormone biosynthesis, cholesterol => pregnenolone => progesterone (M00107)
- C21-Steroid hormone biosynthesis, progesterone => cortisol/cortisone (M00109)
- Serine biosynthesis, glycerate-3P => serine (M00020)
- GABA (gamma-Aminobutyrate) shunt (M00027)
- Thyroid hormone biosynthesis, tyrosine => triiodothyronine/thyroxine (M00043)
- C10-C20 isoprenoid biosynthesis, non-plant eukaryotes (M00367)
- Urea cycle (M00029)
- Methionine degradation (M00035)
- Ubiquinone biosynthesis, eukaryotes, 4-hydroxybenzoate + polyprenyl-PP => ubiquinone (M00128)
- Pyrimidine degradation, uracil => beta-alanine, thymine => 3-aminoisobutanoate (M00046)
- De novo purine biosynthesis, PRPP + glutamine => IMP (M00048)
- Adenine ribonucleotide biosynthesis, IMP => ADP,ATP (M00049)
- Pyrimidine ribonucleotide biosynthesis, UMP => UDP/UTP,CDP/CTP (M00052)
- Inositol phosphate metabolism, PI=> PIP2 => Ins(1,4,5)P3 => Ins(1,3,4,5)P4 (M00130)
- Inositol phosphate metabolism, Ins(1,3,4,5)P4 => Ins(1,3,4)P3 => myo-inositol (M00131)
- Inositol phosphate metabolism, Ins(1,3,4)P3 => phytate (M00132)
- Polyamine biosynthesis, arginine => ornithine => putrescine (M00134)
- Lysine degradation, lysine => saccharopine => acetoacetyl-CoA (M00032)
- Deoxyribonucleotide biosynthesis, ADP/GDP/CDP/UDP => dATP/dGTP/dCTP/dUTP (M00053)
- Methionine salvage pathway (M00034)
- Leucine degradation, leucine => acetoacetate + acetyl-CoA (M00036)
- beta-Oxidation, acyl-CoA synthesis (M00086)
- GABA biosynthesis, eukaryotes, putrescine => GABA (M00135)
- GPI-anchor biosynthesis, core oligosaccharide (M00065)
- Lactosylceramide biosynthesis (M00066)
- C1-unit interconversion, eukaryotes (M00141)
- NADH:ubiquinone oxidoreductase, mitochondria (M00142)
- N-glycan precursor biosynthesis (M00055)
- Glycosaminoglycan biosynthesis, linkage tetrasaccharide (M00057)
- Glycosaminoglycan biosynthesis, chondroitin sulfate backbone (M00058)
- Glycosaminoglycan biosynthesis, heparan sulfate backbone (M00059)
- Cysteine biosynthesis, homocysteine + serine => cysteine (M00338)
- Melatonin biosynthesis, animals, tryptophan => serotonin => melatonin (M00037)
- Tryptophan metabolism, tryptophan => kynurenine => 2-aminomuconate (M00038)
- Catecholamine biosynthesis, tyrosine => dopamine => noradrenaline => adrenaline (M00042)
- Tyrosine degradation, tyrosine => homogentisate (M00044)
- Histidine degradation, histidine => N-formiminoglutamate => glutamate (M00045)
- Creatine pathway (M00047)
- NADH dehydrogenase (ubiquinone) Fe-S protein/flavoprotein complex, mitochondria (M00143)
- NADH dehydrogenase (ubiquinone) 1 alpha subcomplex (M00146)
- Succinate dehydrogenase (ubiquinone) (M00148)
- Citrate cycle, first carbon oxidation, oxaloacetate => 2-oxoglutarate (M00010)
- Citrate cycle, second carbon oxidation, 2-oxoglutarate => oxaloacetate (M00011)
- Glycolysis, core module involving three-carbon compounds (M00002)
- Gluconeogenesis, oxaloacetate => fructose-6P (M00003)
- Pentose phosphate pathway (Pentose phosphate cycle) (M00004)
- Pentose phosphate pathway, oxidative phase, glucose-6P => ribulose-5P (M00006)
- Glycolysis (Embden-Meyerhof pathway), glucose => pyruvate (M00001)
- Glutathione biosynthesis, glutamate => glutathione (M00118)
- Pentose phosphate pathway, non-oxidative phase, fructose-6P => ribose-5P (M00007)
- Citrate cycle (TCA cycle, Krebs cycle) (M00009)
- Cholecalciferol biosynthesis (M00103)
- Glucuronate pathway (uronate pathway) (M00014)
- Proline biosynthesis, glutamate => proline (M00015)
- Coenzyme A biosynthesis, pantothenate => CoA (M00120)
- C5 isoprenoid biosynthesis, mevalonate pathway (M00095)
- Acylglycerol degradation (M00098)
- Sphingosine biosynthesis (M00099)
- Sphingosine degradation (M00100)
- Cholesterol biosynthesis, FPP => cholesterol (M00101)
- Propanoyl-CoA metabolism, propanoyl-CoA => succinyl-CoA (M00741)
- Purine degradation, xanthine => urea (M00546)
- Cytochrome bc1 complex respiratory unit (M00151)
- Cytochrome bc1 complex (M00152)
- Cytochrome c oxidase (M00154)
- UDP-Glc biosynthesis, Glc => UDP-Glc (M00549)
- Betaine biosynthesis, choline => betaine (M00555)
- Glycine cleavage system (M00621)
- Galactose degradation, Leloir pathway, galactose => alpha-D-glucose-1P (M00632)
- UDP-Gal biosynthesis, Gal => UDP-Gal (M00554)
- Sulfoglycolipids biosynthesis, ceramide/1-alkyl-2-acylglycerol => sulfatide/seminolipid (M00067)
- Glycosphingolipid biosynthesis, ganglio series, LacCer => GT3 (M00069)
- Glycosphingolipid biosynthesis, lacto-series, LacCer => Lc4Cer (M00070)
- Glycosphingolipid biosynthesis, neolacto-series, LacCer => nLc4Cer (M00071)
- N-glycosylation by oligosaccharyltransferase (M00072)
- N-glycan precursor trimming (M00073)
- N-glycan biosynthesis, complex type (M00075)
- Dermatan sulfate degradation (M00076)
- Chondroitin sulfate degradation (M00077)
- F-type ATPase, eukaryotes (M00158)
- V-type ATPase, eukaryotes (M00160)
- Heparan sulfate degradation (M00078)
- Keratan sulfate degradation (M00079)
- Fatty acid biosynthesis, initiation (M00082)
- Fatty acid biosynthesis, elongation (M00083)
- Pyruvate oxidation, pyruvate => acetyl-CoA (M00307)
- Fatty acid elongation in mitochondria (M00085)
- beta-Oxidation (M00087)
- Triacylglycerol biosynthesis (M00089)
- Phosphatidylcholine (PC) biosynthesis, choline => PC (M00090)
- Phosphatidylcholine (PC) biosynthesis, PE => PC (M00091)
- Phosphatidylethanolamine (PE) biosynthesis, ethanolamine => PE (M00092)
- Ceramide biosynthesis (M00094)
- beta-Oxidation, peroxisome, VLCFA (M00861)
- Fatty acid biosynthesis in mitochondria, animals (M00873)
- Heme biosynthesis, animals and fungi, glycine => heme (M00868)
- Tetrahydrobiopterin biosynthesis, GTP => BH4 (M00842)
- Arginine biosynthesis, ornithine => arginine (M00844)
- Glycogen degradation, glycogen => glucose-6P (M00855)
- Glycogen biosynthesis, glucose-1P => glycogen/starch (M00854)
- Lipoic acid biosynthesis, eukaryotes, octanoyl-ACP => dihydrolipoyl-H (M00882)
- Lipoic acid biosynthesis, animals and bacteria, octanoyl-ACP => dihydrolipoyl-H => dihydrolipoyl-E2 (M00883)
- Molybdenum cofactor biosynthesis, GTP => molybdenum cofactor (M00880)
- UDP-GlcNAc biosynthesis, eukaryotes, Fru-6P => UDP-GlcNAc (M00892)
- O-glycan biosynthesis, mannose type (core M3) (M00872)
- Pyrimidine deoxyribonucleotide biosynthesis, UDP => dTTP (M00938)
- Proline degradation, proline => glutamate (M00970)
- Proline metabolism (M00972)
- Guanine ribonucleotide degradation, GMP => Urate (M00959)
- CMP-Neu5Ac/Neu5Gc biosynthesis, animals, UDP-GlcNAc => CMP-Neu5Ac => CMP-Neu5Gc (M00955)
- Betaine metabolism, animals, betaine => glycine (M00974)
- Adenine ribonucleotide degradation, AMP => Urate (M00958)
- NAD biosynthesis, tryptophan => quinolinate => NAD (M00912)
- GPI-anchor remodeling (M00983)
- UDP-GlcNAc biosynthesis, GlcNAc => UDP-GlcNAc (M01003)
- GDP-Man biosynthesis, Man => GDP-Man (M01015)
- GDP-L-Fuc biosynthesis, L-Fuc => GDP-L-Fuc (M01001)
- GDP-Man biosynthesis, Fru-6P => GDP-Man (M01000)
- C19-Steroid hormone biosynthesis, pregnenolone => testosterone => dihydrotestosterone (M00976)
